Cardiolipin Biosynthesis CL(i-12:0/i-16:0/18:2(9Z,11Z)/a-15:0)[rac] (SMP0514566)

Organism: Mus musculus
Category: Metabolite Pathway / Metabolic

Summary
Cardiolipin (CL) is an important component of the inner mitochondrial membrane where it constitutes about 20% of the total lipid composition. It is essential for the optimal function of numerous enzymes that are involved in mitochondrial energy metabolism (Wikipedia). Cardiolipin biosynthesis occurs mainly in the mitochondria, but there also exists an alternative synthesis route for CDP-diacylglycerol that takes place in the endoplasmic reticulum. This second route may supplement this pathway. All membrane-localized enzymes are coloured dark green in the image. First, dihydroxyacetone phosphate (or glycerone phosphate) from glycolysis is used by the cytosolic enzyme glycerol-3-phosphate dehydrogenase [NAD(+)] to synthesize sn-glycerol 3-phosphate. Second, the mitochondrial outer membrane enzyme glycerol-3-phosphate acyltransferase esterifies an acyl-group to the sn-1 position of sn-glycerol 3-phosphate to form 1-acyl-sn-glycerol 3-phosphate (lysophosphatidic acid or LPA). Third, the enzyme 1-acyl-sn-glycerol-3-phosphate acyltransferase converts LPA into phosphatidic acid (PA or 1,2-diacyl-sn-glycerol 3-phosphate) by esterifying an acyl-group to the sn-2 position of the glycerol backbone. PA is then transferred to the inner mitochondrial membrane to continue cardiolipin synthesis. Fourth, magnesium-dependent phosphatidate cytidylyltransferase catalyzes the conversion of PA into CDP-diacylglycerol. Fifth, CDP-diacylglycerol--glycerol-3-phosphate 3-phosphatidyltransferase synthesizes phosphatidylglycerophosphate (PGP). Sixth, phosphatidylglycerophosphatase and protein-tyrosine phosphatase dephosphorylates PGP to form phosphatidylglycerol (PG). Last, cardiolipin synthase catalyzes the synthesis of cardiolipin by transferring a phosphatidyl group from a second CDP-diacylglycerol to PG. It requires a divalent metal cation cofactor.

Proteins
Glycerol-3-phosphate dehydrogenase [NAD(+)], cytoplasmic (Gpd1, P13707); Glycerol-3-phosphate dehydrogenase [NAD(+)], cytoplasmic (Gpd1, Q5DTS5); 1-Acyl-sn-glycerol-3-phosphate acyltransferase epsilon (Agpat5, Q9D1E8); 1-acyl-sn-glycerol-3-phosphate acyltransferase epsilon (Agpat5, Q8CGN6); Phosphatidate cytidylyltransferase 2 (Cds2, Q99L43); Phosphatidate cytidylyltransferase 2 (Cds2, Q6NSU1); CDP-diacylglycerol--glycerol-3-phosphate 3-phosphatidyltransferase, mitochondrial (Pgs1, Q8BHF7); CDP-diacylglycerol--glycerol-3-phosphate 3-phosphatidyltransferase, mitochondrial (Pgs1, Q8R4R7); Phosphatidylglycerophosphatase and protein-tyrosine phosphatase 1 (Ptpmt1, Q66GT5); Phosphatidylglycerophosphatase and protein-tyrosine phosphatase 1 (Ptpmt1, Q9D622); Glycerol-3-phosphate acyltransferase; Cardiolipin synthase

Genes in the diagram
Gpam, Crls1

Metabolites
CDP-DG(18:2(9Z,11Z)/a-15:0); CDP-DG(i-12:0/i-16:0); Coenzyme A; Cytidine monophosphate; Cytidine triphosphate; Dihydroxyacetone phosphate; Glycerol 3-phosphate; Hydrogen Ion; Isododecanoyl-CoA; Isohexadecanoyl-CoA; LysoPA(i-12:0/0:0); NAD; NADH; PA(i-12:0/i-16:0); PG(16:0/16:0); PGP(i-12:0/i-16:0); Phosphate; Pyrophosphate; Water

Reactions among these elements
1. Dihydroxyacetone phosphate + NADH => Glycerol 3-phosphate + NAD; enzyme: Glycerol-3-phosphate dehydrogenase [NAD(+)], cytoplasmic (Gpd1)
2. Isododecanoyl-CoA + Glycerol 3-phosphate => Coenzyme A + LysoPA(i-12:0/0:0); enzyme: Glycerol-3-phosphate acyltransferase
3. LysoPA(i-12:0/0:0) + Isohexadecanoyl-CoA => PA(i-12:0/i-16:0) + Coenzyme A; enzyme: 1-Acyl-sn-glycerol-3-phosphate acyltransferase epsilon
4. Cytidine triphosphate + PA(i-12:0/i-16:0) => Pyrophosphate + CDP-DG(i-12:0/i-16:0); enzyme: Phosphatidate cytidylyltransferase 2
5. CDP-DG(i-12:0/i-16:0) + Glycerol 3-phosphate => PGP(i-12:0/i-16:0) + Cytidine monophosphate; enzyme: CDP-diacylglycerol--glycerol-3-phosphate 3-phosphatidyltransferase, mitochondrial

References
PMID 3027100, PMID 3755721, PMID 3015943, PMID 1721057, PMID 16682971, PMID 16141072